Glyoxylate and dicarboxylate metabolism in Escherichia coli
Subsystem of Escherichia coli str. K-12 substr. MG1655 (cgj-tang/MAMBO_MCMC_run), a genome-scale metabolic model of Escherichia coli. It holds 8 reactions and 8 genes.
The model file names no subsystems; reactions are grouped by the subsystem or pathway that their identifiers have in BiGG, VMH, KEGG or MetaCyc, so a group may be only a fragment of its pathway.

- 4-hydroxy-2-oxoglutarate(2-) ⇌ glyoxylate + pyruvate in the cytosol. 2-dehydro-3-deoxy-phosphogluconate aldolase (EC 4.1.2.14), encoded by 0000000.0.peg.1928.
- CoA + H+ + (S)-malate(2-) ⇌ Acetyl-CoA + glyoxylate + H2O in the cytosol. Glyoxylate synthase, reversible (EC 2.3.3.9), encoded by 511145.12.peg.3070 or 511145.12.peg.4126.
- glycolaldehyde + H2O + NAD+ ⇌ glycolate + 2 H+ + NADH in the cytosol. Glycolaldehyde dehydrogenase (EC 1.2.1.21), encoded by 0000000.0.peg.1478.
- glycolate + O2 → glyoxylate + Hydrogen peroxide in the cytosol. Glycolate oxidase (EC 1.1.3.15), encoded by 0000000.0.peg.3074.
- H+ + L-tartrate → CO2 + D-glycerate in the cytosol. (R,R)-tartrate carboxy-lyase (D-glycerate-forming), irreversible, encoded by 0000000.0.peg.1876.
- NAD+ + L-tartrate ⇌ H+ + NADH + Oxaloglycolate in the cytosol. tartrate dehydrogenase (EC 1.1.1.93), encoded by 0000000.0.peg.1876.
- NAD+ + meso-Tartrate ⇌ H+ + NADH + Oxaloglycolate in the cytosol. meso-Tartaric acid:NAD+ oxidoreductase (EC 1.1.1.93), encoded by 0000000.0.peg.1876.
- 2-Hydroxy-3-oxopropanoate + H+ + NADPH → D-glycerate + NADP+ in the cytosol. tartronate semialdehyde reductase, NADP (EC 1.1.1.60), encoded by 0000000.0.peg.3218 or 0000000.0.peg.530.

Genes: 0000000.0.peg.1928, 0000000.0.peg.1478, 511145.12.peg.3070, 511145.12.peg.4126, 0000000.0.peg.3074, 0000000.0.peg.1876, 0000000.0.peg.3218, 0000000.0.peg.530